A KEGG organism pathway
Organism: Campylobacter concisus ATCC 33237 (Prokaryotes > Bacteria > Campylobacterota > Campylobacter)
Projected from a reference pathway through KEGG orthologs, so not all of it need apply to this organism.

Reactions:
* Phenylpyruvate <=> L-Phenylalanine. L-Phenylalanine + 2-Oxoglutarate <=> Phenylpyruvate + L-Glutamate (R00694, EC 2.6.1.1, 2.6.1.9). Catalysed by aspartate aminotransferase: aspB (CCON33237_0913); histidinol-phosphate aminotransferase: hisC (CCON33237_1436).
* D-Phenylalanine => Phenylpyruvate. D-Phenylalanine + H2O + Quinone <=> Phenylpyruvate + Ammonia + Hydroquinone (R01374, EC 1.4.5.1). Catalysed by D-amino-acid dehydrogenase: CCON33237_0244.
* D-Phenylalanine <=> Phenylpyruvate. D-Phenylalanine + 2-Oxoglutarate <=> Phenylpyruvate + D-Glutamate (R01582, EC 2.6.1.21). Catalysed by D-alanine transaminase: CCON33237_0773.

This pathway is Phenylalanine metabolism - Campylobacter concisus ATCC 33237.
KEGG pathway ccoc00360
Class: Metabolism > Amino acid metabolism
